Propanoate metabolism in an organism or community that the file does not name
Subsystem of SRR9206027.asm1 (Gibbons-Lab/2021_microbiome_course_data), a genome-scale metabolic model of an organism or community that the file does not name. It holds 5 reactions and 6 genes.
The model file names no subsystems; reactions are grouped by the subsystem or pathway that their identifiers have in BiGG, VMH, KEGG or MetaCyc, so a group may be only a fragment of its pathway.

1. Acetyl-CoA synthase (propionate) (ACS2), EC 6.2.1.17
   ATP + CoA + Propionate (n-C3:0) => AMP + Propanoyl-CoA + Diphosphate  (cytosol)
   Genes: k141_162_216

2. PACPT_1
   CoA + Propionyladenylate <=> AMP + Propanoyl-CoA  (cytosol)
   Genes: k141_162_216 or k141_98_29

3. Propionyl-CoA carboxylase (PPCOAC), EC 6.4.1.3
   ATP + Bicarbonate + Propanoyl-CoA => ADP + H+ + (S)-Methylmalonyl-CoA + Phosphate  (cytosol)
   Genes: k141_131_64 or k141_22_4 or k141_36_17 or (k141_131_64 and k141_36_16)

4. APAT_1
   ATP + Propionate (n-C3:0) <=> Propionyladenylate + Diphosphate  (cytosol)
   Genes: k141_162_216 or k141_98_29

5. (S)-Methylmalonate semialdehyde:NAD+ oxidoreductase (CoA-propanoylating) (MMTSAO), EC 1.2.1.27
   CoA + (S)-Methylmalonate semialdehyde + NAD+ => CO2 + NADH + Propanoyl-CoA  (cytosol)

Genes: k141_162_216, k141_98_29, k141_131_64, k141_22_4, k141_36_17, k141_36_16